One subsystem of AGORA2 Escherichia coli EC4203, a genome-scale metabolic model of Escherichia coli EC4203, version 2.01: 6 reactions and 2 genes.

reaction | equation | compartment | EC | gene rule | PMID
7-alpha-hydroxysteroid dehydrogenase | Cholate + NAD+ ⇌ 3alpha,12alpha-Dihydroxy-7-oxo-5beta-cholanate + H+ + NADH | cytosol | - | - | -
7-alpha hydroxysteroid dehydrogenase, NAD+ dependent, cholate specific, periplasmatic | Cholate [periplasm] + NAD+ [cytosol] ⇌ 3alpha,12alpha-Dihydroxy-7-oxo-5beta-cholanate [periplasm] + H+ [cytosol] + NADH [cytosol] | several | - | - | -
7-alpha hydroxysteroid dehydrogenase, NAD+ dependent, chenodeoxycholate specific, periplasmatic | chenodeoxycholate [periplasm] + NAD+ [cytosol] ⇌ 7-Dehydrochenodeoxycholate [periplasm] + H+ [cytosol] + NADH [cytosol] | several | - | - | -
Glycodeoxycholate hydrolysis by bile salt hydrolase (EC 3.5.1.24), periplasmatic | Glycodeoxycholic Acid + H2O → deoxycholic acid + Glycine + H+ | periplasm | - | - | -
rxn03289 | 3alpha,7alpha,12alpha,24-Tetrahydroxy-5beta-cholestanoyl-CoA + NAD+ ⇌ 3alpha,7alpha,12alpha-trihydroxy-24-oxo-5beta-cholestan-26-oyl-CoA(4-) + H+ + NADH | cytosol | - | ECEC4203_RS03285 or ECEC4203_RS11055 | -
Taurodeoxycholate hydrolysis by bile salt hydrolase (EC 3.5.1.24), periplasmatic | H2O + Taurodeoxycholic acid → deoxycholic acid + Taurine | periplasm | - | - | -

Subsystem: Bile acid metabolism